A KEGG organism pathway
Organism: Arthrobacter sp. UKPF54-2 (Prokaryotes > Bacteria > Actinomycetota > Arthrobacter)
Derived from the reference map by orthology, which does not show that the pathway is active here.
Only part of this genome's gene assignments is listed here.

[Reactions]
  L-Glutamate => gamma-L-Glutamyl-L-cysteine. ATP + L-Glutamate + L-Cysteine <=> ADP + Orthophosphate + gamma-L-Glutamyl-L-cysteine (R00894, EC 6.3.2.2). Catalysed by glutamate---cysteine ligase / carboxylate-amine ligase: E7Y32_06530, E7Y32_09620.
  Glutathione => Cys-Gly + L-Glutamate. Glutathione + H2O <=> Cys-Gly + L-Glutamate (R00494, EC 3.4.19.13). Catalysed by gamma-glutamyltranspeptidase / glutathione hydrolase: ggt (E7Y32_14355).
  Cys-Gly => Glycine + L-Cysteine. Cys-Gly + H2O <=> L-Cysteine + Glycine (R00899, EC 3.4.11.2). Catalysed by aminopeptidase N: pepN (E7Y32_12205), pepN (E7Y32_13735).
  Glutathione + L-Amino acid => (5-L-Glutamyl)-L-amino acid + Cys-Gly. Glutathione + L-Amino acid <=> Cys-Gly + (5-L-Glutamyl)-L-amino acid (R01262, EC 2.3.2.2). Catalysed by gamma-glutamyltranspeptidase / glutathione hydrolase: ggt.
  R-S-Glutathione => R-S-Cysteinylglycine + L-Glutamate. R-S-Glutathione + H2O <=> R-S-Cysteinylglycine + L-Glutamate (R03916, EC 2.3.2.2). Catalysed by gamma-glutamyltranspeptidase / glutathione hydrolase: ggt.
  R-S-Cysteinylglycine => S-Substituted L-cysteine + Glycine. R-S-Cysteinylglycine + H2O <=> S-Substituted L-cysteine + Glycine (R04951, EC 3.4.11.2). Catalysed by aminopeptidase N: pepN.
  NADP+ => NADPH. 6-Phospho-D-gluconate + NADP+ <=> D-Ribulose 5-phosphate + CO2 + NADPH + H+ (R01528, EC 1.1.1.44). Catalysed by 6-phosphogluconate dehydrogenase: gnd (E7Y32_05325), gndA (E7Y32_12020).

This pathway is Glutathione metabolism - Arthrobacter sp. UKPF54-2.
KEGG pathway artu00480
Class: Metabolism > Metabolism of other amino acids
